# Cardiolipin Biosynthesis CL(8:0/15:0/a-21:0/i-22:0) (SMP0678224)

Organism: Rattus norvegicus
Category: Metabolite Pathway / Metabolic
Propagated by homology from SMP0231849

## Summary
Cardiolipin (CL) is an important component of the inner mitochondrial membrane where it constitutes about 20% of the total lipid composition. It is essential for the optimal function of numerous enzymes that are involved in mitochondrial energy metabolism (Wikipedia). Cardiolipin biosynthesis occurs mainly in the mitochondria, but there also exists an alternative synthesis route for CDP-diacylglycerol that takes place in the endoplasmic reticulum. This second route may supplement this pathway. All membrane-localized enzymes are coloured dark green in the image. First, dihydroxyacetone phosphate (or glycerone phosphate) from glycolysis is used by the cytosolic enzyme glycerol-3-phosphate dehydrogenase [NAD(+)] to synthesize sn-glycerol 3-phosphate. Second, the mitochondrial outer membrane enzyme glycerol-3-phosphate acyltransferase esterifies an acyl-group to the sn-1 position of sn-glycerol 3-phosphate to form 1-acyl-sn-glycerol 3-phosphate (lysophosphatidic acid or LPA). Third, the enzyme 1-acyl-sn-glycerol-3-phosphate acyltransferase converts LPA into phosphatidic acid (PA or 1,2-diacyl-sn-glycerol 3-phosphate) by esterifying an acyl-group to the sn-2 position of the glycerol backbone. PA is then transferred to the inner mitochondrial membrane to continue cardiolipin synthesis. Fourth, magnesium-dependent phosphatidate cytidylyltransferase catalyzes the conversion of PA into CDP-diacylglycerol. Fifth, CDP-diacylglycerol--glycerol-3-phosphate 3-phosphatidyltransferase synthesizes phosphatidylglycerophosphate (PGP). Sixth, phosphatidylglycerophosphatase and protein-tyrosine phosphatase dephosphorylates PGP to form phosphatidylglycerol (PG). Last, cardiolipin synthase catalyzes the synthesis of cardiolipin by transferring a phosphatidyl group from a second CDP-diacylglycerol to PG. It requires a divalent metal cation cofactor.

## References
PMID 15057822, PMID 22673903, PMID 15489334, PMID 15632090